Path2Models BMID000000140694: Toluene degradation
Organism: Gemmatimonas aurantiaca (strain T-27 / DSM 14586 / JCM 11422 / NBRC 100505)
5 reactions and 12 genes.
The model assigns no subsystems; reactions are grouped by the KEGG pathway of their KEGG reaction, so a group may be only a fragment of its pathway. Arrows are two-way because the pipeline did not curate directions.

reaction | equation | compartment | EC | gene rule | PMID
MNXR58015_i: dienelactone hydrolase | H2O + 3-Chloro-2-methyldienelactone <=> H(+) + 3-chloro-2-methyl-maleylacetate | intracellular | 3.1.1.45 | GAU_1240 or GAU_2194 or GAU_3195 | -
MNXR10797_i: dienelactone hydrolase | H2O + 2-chloro-5-methyl-dienelactone <=> H(+) + 2-chloro-5-methyl-maleylacetate | intracellular | 3.1.1.-, 3.1.1.45 | GAU_1240 or GAU_2194 or GAU_3195 | -
MNXR15357_i: Toluene,NADPH:oxogen oxidoreductase (3-hydroxylating) | H2O + 3-phenylphenol + NADP(+) <=> H(+) + dioxygen + NADPH + toluene | intracellular | 1.14.13.- | GAU_1945 or GAU_2010 | -
MNXR7592_i: toluene,NADH:oxygen oxidoreductase (1,2-hydroxylating) | H(+) + NADH(2-) + dioxygen + toluene <=> toluene-cis-1,2-dihydrodiol + NAD(+) | intracellular | 1.14.12.11 | GAU_3031 | -
MNXR16220_i: R05599 | H2O + (E)-2-benzylidenesuccinyl-CoA(5-) <=> 2-carboxymethyl-3-hydroxyphenylpropionyl-CoA | intracellular | 4.2.1.- | MetaCyc_GI3W_1065_MONOMER or MetaCyc_GI3W_1074_MONOMER or MetaCyc_GI3W_2808_MONOMER or MetaCyc_GI3W_2909_MONOMER or MetaCyc_GI3W_3326_MONOMER or MetaCyc_GI3W_3638_MONOMER | -

Genes: GAU_3031, GAU_1240, GAU_2194, GAU_3195, GAU_1945, GAU_2010, MetaCyc_GI3W_1065_MONOMER, MetaCyc_GI3W_1074_MONOMER, MetaCyc_GI3W_2808_MONOMER, MetaCyc_GI3W_2909_MONOMER, MetaCyc_GI3W_3326_MONOMER, MetaCyc_GI3W_3638_MONOMER